One subsystem of AGORA2 Escherichia coli B185, a genome-scale metabolic model of Escherichia coli B185, version 2.01: 18 reactions and 29 genes.

- N-acetylneuraminate => N-acetyl-D-mannosamine + Pyruvate in the cytosol. N-Acetylneuraminate lyase (EC 4.1.3.3), encoded by (WP_000224714.1 or ECDG_RS07130) or (WP_000224714.1 or ECDG_RS07130). Rhea 23299; KEGG R01811; MetaNetX MNXR95296.
- N-acetyl-D-mannosamine + ATP => N-acetyl-D-mannosamine 6-phosphate(2-) + ADP + proton in the cytosol. N-Acetyl-D-Mannosamine Kinase (EC 2.7.1.60), encoded by WP_000209066.1 or ECDG_RS07145. Rhea 25256; KEGG R02705; MetaNetX MNXR95805.
- N-acetyl-D-mannosamine 6-phosphate(2-) <=> N-acetyl-D-glucosamine 6-phosphate(2-) in the cytosol. N-acetylmannosamine 6-phosphate epimerase (EC 5.1.3.9), encoded by WP_001308081.1 or ECDG_RS07140. MetaNetX MNXR81674.
- N-acetyl-D-glucosamine 6-phosphate(2-) <=> N-Acetyl-D-glucosamine 1-phosphate in the cytosol. Phosphoacetylglucosamine Mutase (EC 5.4.2.3), encoded by WP_000816471.1 or ECDG_RS01245 or WP_000090618.1. MetaNetX MNXR95250.
- N-Acetyl-D-glucosamine 1-phosphate + proton + UTP => Diphosphate + UDP-N-acetyl-alpha-D-glucosamine(2-) in the cytosol. UDP-N-Acetylglucosamine Diphosphorylase (EC 2.7.7.23), encoded by 550676.3.3945_5_4.peg. MetaNetX MNXR105033.
- UDP-N-acetyl-alpha-D-glucosamine(2-) <=> UDP-N-acetyl-D-mannosamine in the cytosol. UDP-N-acetylglucosamine 2-epimerase (EC 5.1.3.14), encoded by ECDG_RS04230. MetaNetX MNXR55976.
- Water + 2 Nicotinamide adenine dinucleotide + UDP-N-acetyl-D-mannosamine => 3 proton + 2 Nicotinamide adenine dinucleotide - reduced + UDP-N-acetyl-D-mannosaminouronate in the cytosol. UDP-N-acetyl-D-mannosamine oxidoreductase (EC 1.1.1.336), encoded by WP_000006621.1 or ECDG_RS04225. MetaNetX MNXR55975.
- Water + UDP-N-acetyl-alpha-D-glucosamine(2-) <=> N-acetyl-D-mannosamine + proton + UDP in the cytosol. UDP-N-acetyl-D-glucosamine 2-epimerase (Hydrolysis) (EC 3.2.1.183, 5.1.3.14, 5.1.3.7), encoded by ECDG_RS04230. KEGG R00414; MetaNetX MNXR105025.
- N-acetyl-D-mannosamine + hydrogenphosphate <=> N-acetyl-D-mannosamine 6-phosphate(2-) + Water in the cytosol. N-Acetyl-D-mannosamine 6-phosphate hydrolase, encoded by WP_001307855.1.
- UDP-N-acetyl-alpha-D-glucosamine(2-) <=> UDP-N-acetyl-D-galactosamine(2-) in the cytosol. UDP-N-Acetylglucosamine 4-Epimerase (EC 5.1.3.7), encoded by ECDG_RS19865 or (WP_001265443.1 or ECDG_RS19865). MetaNetX MNXR55978.
- (R)-3-Hydroxytetradecanoyl-[acyl-carrier protein] + UDP-N-acetyl-alpha-D-glucosamine(2-) <=> acyl carrier protein + UDP-3-O-(3-hydroxytetradecanoyl)-N-acetylglucosamine in the cytosol. UDP-N-acetylglucosamine acyltransferase (EC 2.3.1.129), encoded by ECDG_RS00200 or WP_000565966.1. MetaNetX MNXR38095.
- Phosphoenolpyruvate + UDP-N-acetyl-alpha-D-glucosamine(2-) <=> hydrogenphosphate + UDP-N-acetyl-3-O-(1-carboxyvinyl)-D-glucosamine in the cytosol. UDP-N-acetylglucosamine 1-carboxyvinyltransferase (EC 2.5.1.7), encoded by WP_000357259.1 or ECDG_RS07280. MetaNetX MNXR55980.
- N-acetyl-D-glucosamine 6-phosphate(2-) + Water => Acetate + D-Glucosamine 6-phosphate in the cytosol. N-Acetylglucosamine-6-Phosphate Deacetylase (EC 3.5.1.25), encoded by WP_001308073.1 or ECDG_RS20270 or WP_000271153.1. Rhea 22939; KEGG R02059; MetaNetX MNXR95528.
- D-Glucosamine 6-phosphate + Water => D-Fructose 6-phosphate + Ammonium in the cytosol. Glucosamine-6-Phosphate Deaminase (EC 3.5.99.6), encoded by ECDG_RS20265 or WP_001237072.1. Rhea 12175; KEGG R00765; MetaNetX MNXR99905.
- D-Fructose 6-phosphate + L-glutamine => D-Glucosamine 6-phosphate + L-glutamate in the cytosol. Glutamine-Fructose-6-Phosphate Transaminase (EC 2.6.1.16), encoded by 550676.3.3944.peg. MetaNetX MNXR100107.
- N,N-diacetylchitobiose + Water <=> 2 N-acetyl-D-glucosamine in the cytosol. Hexosaminidase (EC 3.2.1.52), encoded by WP_000529284.1. MetaNetX MNXR5635.
- UDP-glucosamine <=> UDP-galactosamine in the cytosol. UDPglucosamine 4-epimerase, encoded by ECDG_RS19865 or WP_001265443.1.
- ATP + D-Glucosamine => ADP + D-Glucosamine 6-phosphate + proton in the cytosol. Hexokinase (D-Glucosamine:ATP) (EC 2.7.1.1, 2.7.1.8), encoded by ECDG_RS13005 or WP_001208138.1. Rhea 10951; KEGG R01961; MetaNetX MNXR100613.

Subsystem: Aminosugar metabolism